L-lysine biosynthesis V in an organism or community that the file does not name
Subsystem of SRR22360842_bin.8 (ParkinsonLab/Chicken_microbiome), a genome-scale metabolic model of an organism or community that the file does not name. It holds 4 reactions and 1 gene.

- NAD + Isocitrate → CO2 + NADH + 2-Oxoglutarate in the cytosol. Isocitrate:NAD+ oxidoreductase (decarboxylating) (EC 1.1.1.87, 1.1.1.286), encoded by k141_44087_2155_1169. KEGG R00709; MetaNetX MNXR100782.
- NAD + Homoisocitrate → CO2 + NADH + 2-Oxoadipate in the cytosol. (1R,2S)-1-hydroxybutane-1,2,4-tricarboxylate:NAD+ oxidoreductase (decarboxylating) (EC 1.1.1.87, 1.1.1.286), encoded by k141_44087_2155_1169. KEGG R01934; MetaNetX MNXR107239.
- NAD + D-threo-Isocitric acid → CO2 + NADH + 2-Oxoglutarate in the cytosol. Isocitrate:NAD+ oxidoreductase (decarboxylating) (EC 1.1.1.87, 1.1.1.286), encoded by k141_44087_2155_1169.
- NAD + D-erythro-Isocitric acid → CO2 + NADH + 2-Oxoglutarate in the cytosol. Isocitrate:NAD+ oxidoreductase (decarboxylating) (EC 1.1.1.87, 1.1.1.286), encoded by k141_44087_2155_1169.